Organism: Providencia stuartii ATCC 25827
Category: Metabolite Pathway / Metabolic
Propagated by homology from SMP0000925

## Summary
The biosynthesis of folic acid begins as a product of purine nucleotides de novo biosynthesis pathway. Purine nucleotides are involved in a reaction with water through a GTP cyclohydrolase 1 protein complex, resulting in a hydrogen ion, formic acid and 7,8-dihydroneopterin 3-triphosphate. The latter compound is dephosphorylated through a dihydroneopterin triphosphate pyrophosphohydrolase resulting in the release of a pyrophosphate, hydrogen ion and 7,8-dihydroneopterin 3-phosphate. The latter product reacts with water spontaneously resulting in the release of a phosphate and a 7,8 -dihydroneopterin. 7,8 -dihydroneopterin reacts with a dihydroneopterin aldolase, releasing a glycoaldehyde and 6-hydroxymethyl-7,9-dihydropterin. Continuing, 6-hydroxymethyl-7,9-dihydropterin is phosphorylated with a ATP-driven 6-hydroxymethyl-7,8-dihydropterin pyrophosphokinase resulting in a (2-amino-4-hydroxy-7,8-dihydropteridin-6-yl)methyl diphosphate. Chorismate is metabolized by reacting with L-glutamine through a 4-amino-4-deoxychorismate synthase resulting in L-glutamic acid and 4-amino-4-deoxychorismate. The latter product is then catalyzed via an aminodeoxychorismate lyase resulting in pyruvic acid, hydrogen ion and p-aminobenzoic acid. (2-amino-4-hydroxy-7,8-dihydropteridin-6-yl)methyl diphosphate and p-aminobenzoic acid react with the help of a dihydropteroate synthase resulting in pyrophosphate and 7,8-dihydropteroic acid. This compound then reacts with L-glutamic acid through an ATP driven bifunctional folylpolyglutamate synthease / dihydrofolate synthease resulting in a 7,8-dihydrofolate monoglutamate. 7,8-dihydrofolate monoglutamate is then reduced via a NADPH mediated dihydrofolate reductase resulting in a tetrahydrofate which will continue and become a metabolite of the folate pathway

Pathway: Folate Biosynthesis (SMP0439624)